One subsystem of SRR9205974.asm1 (Gibbons-Lab/2021_microbiome_course_data), a genome-scale metabolic model of an organism or community that the file does not name: 5 reactions and 1 gene.
The model file names no subsystems; reactions are grouped by the subsystem or pathway that their identifiers have in BiGG, VMH, KEGG or MetaCyc, so a group may be only a fragment of its pathway.

1. GDP mannose 6 dehydrogenase
   GDP-D-mannose + H2O + 2 Nicotinamide adenine dinucleotide => GDP D mannuronate + 3 H+ + 2 Nicotinamide adenine dinucleotide - reduced  (cytosol)
   Genes: k141_1258_118

2. Prealginate biosynthesis from KT2440
   5 GDP D mannuronate [cytosol] + H2O [cytosol] => 5 GDP [cytosol] + 5 H+ [periplasm] + Prealginate KT2440 beta 1 4 linked copolymers of beta D mannuronic acid 5 units [periplasm]

3. Alginate lyase
   H2O + Prealginate KT2440 beta 1 4 linked copolymers of beta D mannuronic acid 5 units => Dimmer of D mannuronate + Trimmer of D mannuronate  (periplasm)

4. Alginate secretion  AlgE dependent
   Dimmer of D mannuronate [periplasm] => Dimmer of D mannuronate [extracellular space]

5. Alginate secretion  AlgE dependent
   Trimmer of D mannuronate [periplasm] => Trimmer of D mannuronate [extracellular space]

Subsystem: Alginate biosynthesis